Rhamnolipid Biosynthesis RL(10:0(3-OH)/12:1(3-OH,6Z)) (PW123712)

Organism: Pseudomonas aeruginosa
Category: Metabolic

Summary
Rhamnolipids (RL) consist of a fatty acyl moiety composed of a 3-(3-hydroxyalkanoyloxy)alkaloid acid (HAA) and a sugar moiety composed of one or two rhamnose sugars. Rhamnolipids function as surfactants and virulence factors and are involved in biofilm formation and cell motility. The rhamnose sugar component is produced via the dTDP-L-rhamnose biosynthetic pathway which forms dTDP-L-rhamnose from glucose 6-phosphate (G6P) in five steps. First, glucose 6-phosphate is converted into glucose 1-phosphate (G1P) via the enzyme phosphoglucomutase (AlgC). Second, glucose 1-phosphate is converted into dTDP-D-glucose via the enzyme glucose-1-phosphate thymidylyltransferase (RmlA). Third, dTDP-D-glucose is converted into dTDP-4-dehydro-6-deoxy-D-glucose via the enzyme dTDP-glucose 4,6-dehydratase (RmlB). Fourth, dTDP-4-dehydro-6-deoxy-D-glucose is converted into dTDP-4-dehydro-L-rhamnose via the enzyme dTDP-4-dehydrorhamnose 3,5-epimerase (RmlC). Fifth, dTDP-4-dehydro-L-rhamnose is converted into dTDP-L-rhamnose via the enzyme dTDP-4-dehydrorhamnose reductase (RmlD). The HAA component is synthesized from 3-hydroxyacyl-[acyl-carrier protein] diverted from fatty acid biosynthesis via the enzyme 3-(3-hydroxydecanoyloxy)decanoate synthase (RhIA). The final step in rhamnolipid biosynthesis is the formation of the glycosidic link between the rhamnose sugar component and the HAA component. This is accomplished by two rhamnosyltransferases (RhlB and RhlC) which catalyze sequential glycosyl transfer reactions to first form mono-rhamnolipids (via RhIB) and then di-rhamnolipids (via RhIC). RHlA, RHlB, and RHlC are associated with the inner membrane.

Reactions among these elements
1. 2 (3R)-3-Hydroxyacyl-[acyl-carrier protein]  + Water => HAA(10:0(3-OH)/12:1(3-OH,6Z)) + Hydrogen Ion + 2 [Acyl-carrier protein]; enzyme: Rhamnosyltransferase subunit A (rhlA)
2. Glucose 6-phosphate <=> Glucose 1-phosphate; enzyme: Phosphomannomutase/phosphoglucomutase (algC)
3. Thymidine 5'-triphosphate + Glucose 1-phosphate => dTDP-D-glucose + Pyrophosphate; enzyme: Glucose-1-phosphate thymidylyltransferase
4. dTDP-D-glucose => dTDP-4-dehydro-6-deoxy-D-glucose + Water; enzyme: dTDP-glucose 4,6-dehydratase
5. dTDP-4-dehydro-6-deoxy-D-glucose <=> dTDP-4-dehydro-β-L-rhamnose; enzyme: dTDP-4-dehydrorhamnose 3,5-epimerase (rmlC)
6. dTDP-4-dehydro-β-L-rhamnose + NADPH + Hydrogen Ion => NADP + dTDP-β-L-rhamnose; enzyme: dTDP-4-Dehydrorhamnose reductase, dTDP-4-dehydrorhamnose reductase

Proteins
Phosphomannomutase/phosphoglucomutase (algC, P26276); dTDP-4-dehydrorhamnose 3,5-epimerase (rmlC, Q7AYQ8); dTDP-4-dehydrorhamnose 3,5-epimerase (rmlC, Q9HU21); 3-(3-Hydroxydecanoyloxy)decanoate synthase (rhlA, Q51559); Glucose-1-phosphate thymidylyltransferase; dTDP-glucose 4,6-dehydratase; dTDP-4-dehydrorhamnose reductase; Rhamnosyltransferase chain B; Rhamnosyltransferase 2

Genes in the diagram
rmlA, rmlB, rmlD, rhlB, rhlC

Metabolites
(3R)-3-Hydroxyacyl-[acyl-carrier protein] ; [ACP]; [Acyl-carrier protein]; diRL(10:0(3-OH)/12:1(3-OH,6Z)); dTDP-4-dehydro-6-deoxy-D-glucose; dTDP-4-dehydro-β-L-rhamnose; dTDP-D-glucose; dTDP-β-L-rhamnose; Fatty acid; Glucose 1-phosphate; Glucose 6-phosphate; HAA(10:0(3-OH)/12:1(3-OH,6Z)); Hydrogen Ion; Magnesium; monoRL(10:0(3-OH)/12:1(3-OH,6Z)); NAD; NADP; NADPH; Pyrophosphate; Thymidine 5'-triphosphate; Water

References
PMID 16160828, PMID 10521708, PMID 30919102, PMID 18326581